# Cardiolipin Biosynthesis CL(16:0/22:5(7Z,10Z,13Z,16Z,19Z)/16:1(9Z)/20:5(5Z,8Z,11Z,14Z,17Z)) (SMP0208009)

Organism: Homo sapiens
Category: Metabolic

## Summary
Cardiolipin (CL) is an important component of the inner mitochondrial membrane where it constitutes about 20% of the total lipid composition. It is essential for the optimal function of numerous enzymes that are involved in mitochondrial energy metabolism (Wikipedia). Cardiolipin biosynthesis occurs mainly in the mitochondria, but there also exists an alternative synthesis route for CDP-diacylglycerol that takes place in the endoplasmic reticulum. This second route may supplement this pathway. All membrane-localized enzymes are coloured dark green in the image. First, dihydroxyacetone phosphate (or glycerone phosphate) from glycolysis is used by the cytosolic enzyme glycerol-3-phosphate dehydrogenase [NAD(+)] to synthesize sn-glycerol 3-phosphate. Second, the mitochondrial outer membrane enzyme glycerol-3-phosphate acyltransferase esterifies an acyl-group to the sn-1 position of sn-glycerol 3-phosphate to form 1-acyl-sn-glycerol 3-phosphate (lysophosphatidic acid or LPA). Third, the enzyme 1-acyl-sn-glycerol-3-phosphate acyltransferase converts LPA into phosphatidic acid (PA or 1,2-diacyl-sn-glycerol 3-phosphate) by esterifying an acyl-group to the sn-2 position of the glycerol backbone. PA is then transferred to the inner mitochondrial membrane to continue cardiolipin synthesis. Fourth, magnesium-dependent phosphatidate cytidylyltransferase catalyzes the conversion of PA into CDP-diacylglycerol. Fifth, CDP-diacylglycerol--glycerol-3-phosphate 3-phosphatidyltransferase synthesizes phosphatidylglycerophosphate (PGP). Sixth, phosphatidylglycerophosphatase and protein-tyrosine phosphatase dephosphorylates PGP to form phosphatidylglycerol (PG). Last, cardiolipin synthase catalyzes the synthesis of cardiolipin by transferring a phosphatidyl group from a second CDP-diacylglycerol to PG. It requires a divalent metal cation cofactor.

## Reactions among these elements
1. Dihydroxyacetone phosphate + NADH => Glycerol 3-phosphate + NAD; catalysed by Glycerol-3-phosphate dehydrogenase [NAD(+)], cytoplasmic (GPD1)
2. LysoPA(16:0/0:0) + Clupanodonoyl-CoA => PA(16:0/22:5(7Z,10Z,13Z,16Z,19Z)) + Coenzyme A; catalysed by 1-Acyl-sn-glycerol-3-phosphate acyltransferase epsilon (AGPAT5)
3. Cytidine triphosphate + PA(16:0/22:5(7Z,10Z,13Z,16Z,19Z)) => Pyrophosphate + CDP-DG(16:0/22:5(7Z,10Z,13Z,16Z,19Z)); catalysed by Phosphatidate cytidylyltransferase 2 (CDS2)
4. CDP-DG(16:0/22:5(7Z,10Z,13Z,16Z,19Z)) + Glycerol 3-phosphate => PGP(16:0/22:5(7Z,10Z,13Z,16Z,19Z)) + Cytidine monophosphate; catalysed by CDP-diacylglycerol--glycerol-3-phosphate 3-phosphatidyltransferase, mitochondrial (PGS1)

## Proteins
Glycerol-3-phosphate dehydrogenase [NAD(+)], cytoplasmic (GPD1, P21695); 1-Acyl-sn-glycerol-3-phosphate acyltransferase epsilon (AGPAT5, Q9NUQ2); Phosphatidate cytidylyltransferase 2 (CDS2, O95674); CDP-diacylglycerol--glycerol-3-phosphate 3-phosphatidyltransferase, mitochondrial (PGS1, Q32NB8); Phosphatidylglycerophosphatase and protein-tyrosine phosphatase 1 (PTPMT1, Q8WUK0); Cardiolipin synthase (CRLS1, Q9UJA2); Glycerol-3-phosphate acyltransferase

## Genes in the diagram
GPAM

## Metabolites
CDP-DG(16:0/22:5(7Z,10Z,13Z,16Z,19Z)); CDP-DG(16:1(9Z)/20:5(5Z,8Z,11Z,14Z,17Z)); Clupanodonoyl-CoA; Coenzyme A; Cytidine monophosphate; Cytidine triphosphate; Dihydroxyacetone phosphate; Glycerol 3-phosphate; Hydrogen Ion; LysoPA(16:0/0:0); NAD; NADH; PA(16:0/22:5(7Z,10Z,13Z,16Z,19Z)); PG(16:0/16:0); PGP(16:0/22:5(7Z,10Z,13Z,16Z,19Z)); Phosphate; Pyrophosphate; Water

## References
PMID 16678169, PMID 21173190, PMID 22409430, PMID 18238778, PMID 24549054, PMID 7772607, PMID 14702039, PMID 17974005